# Cardiolipin Biosynthesis CL(12:0/i-18:0/18:2(9Z,11Z)/23:0) (SMP0621489)

Organism: Rattus norvegicus
Category: Metabolite Pathway / Metabolic
Propagated by homology from SMP0194562

## Description
Cardiolipin (CL) is an important component of the inner mitochondrial membrane where it constitutes about 20% of the total lipid composition. It is essential for the optimal function of numerous enzymes that are involved in mitochondrial energy metabolism (Wikipedia). Cardiolipin biosynthesis occurs mainly in the mitochondria, but there also exists an alternative synthesis route for CDP-diacylglycerol that takes place in the endoplasmic reticulum. This second route may supplement this pathway. All membrane-localized enzymes are coloured dark green in the image. First, dihydroxyacetone phosphate (or glycerone phosphate) from glycolysis is used by the cytosolic enzyme glycerol-3-phosphate dehydrogenase [NAD(+)] to synthesize sn-glycerol 3-phosphate. Second, the mitochondrial outer membrane enzyme glycerol-3-phosphate acyltransferase esterifies an acyl-group to the sn-1 position of sn-glycerol 3-phosphate to form 1-acyl-sn-glycerol 3-phosphate (lysophosphatidic acid or LPA). Third, the enzyme 1-acyl-sn-glycerol-3-phosphate acyltransferase converts LPA into phosphatidic acid (PA or 1,2-diacyl-sn-glycerol 3-phosphate) by esterifying an acyl-group to the sn-2 position of the glycerol backbone. PA is then transferred to the inner mitochondrial membrane to continue cardiolipin synthesis. Fourth, magnesium-dependent phosphatidate cytidylyltransferase catalyzes the conversion of PA into CDP-diacylglycerol. Fifth, CDP-diacylglycerol--glycerol-3-phosphate 3-phosphatidyltransferase synthesizes phosphatidylglycerophosphate (PGP). Sixth, phosphatidylglycerophosphatase and protein-tyrosine phosphatase dephosphorylates PGP to form phosphatidylglycerol (PG). Last, cardiolipin synthase catalyzes the synthesis of cardiolipin by transferring a phosphatidyl group from a second CDP-diacylglycerol to PG. It requires a divalent metal cation cofactor.

## References
PMID 15057822, PMID 22673903, PMID 15489334, PMID 15632090